One carbon pool by folate in Hungatella hathewayi 1 (metagenomic species pangenome msp_0044)
Subsystem of Gut microbiome atlas model msp_0044, a genome-scale metabolic model of Hungatella hathewayi 1 (metagenomic species pangenome msp_0044). It holds 17 reactions.
The model file names no subsystems; reactions are grouped by the subsystem or pathway that their identifiers have in BiGG, VMH, KEGG or MetaCyc, so a group may be only a fragment of its pathway.

1. 5,6,7,8-Tetrahydrofolate:NAD+ oxidoreductase (rxn00684), EC 1.5.1.3
   NADH + H+ + Dihydrofolate => NAD + Tetrahydrofolate  (cytosol)

2. Formate:tetrahydrofolate ligase (ADP-forming) (rxn00690), EC 3.5.4.9, 6.3.4.3
   ATP + Formate + Tetrahydrofolate => ADP + Phosphate + 10-Formyltetrahydrofolate  (cytosol)

3. 5,10-Methenyltetrahydrofolate 5-hydrolase(decyclizing) (rxn01211), EC 3.5.4.9, 6.3.4.3
   H2O + 5-10-Methenyltetrahydrofolate <=> H+ + 10-Formyltetrahydrofolate  (cytosol)

4. 10-Formyltetrahydrofolate:L-methionyl-tRNA N-formyltransferase (rxn06538), EC 2.1.2.9
   10-Formyltetrahydrofolate + L-Methionyl-tRNA => H+ + Tetrahydrofolate + N-Formylmethionyl-tRNA  (cytosol)

5. dihydrofolate reductase (rxn12649), EC 1.5.1.3
   2 NADP + Tetrahydrofolate => 2 NADPH + 2 H+ + Folate  (cytosol)

6. 5,6,7,8-Tetrahydrofolate:NAD+ oxidoreductase (rxn14120), EC 1.5.1.3
   2 NAD + Tetrahydrofolate <=> 2 NADH + 2 H+ + Folate  (cytosol)

7. 5,6,7,8-Tetrahydrofolate:NADP+ oxidoreductase (rxn00686), EC 1.5.1.3
   NADPH + H+ + Dihydrofolate => NADP + Tetrahydrofolate  (cytosol)

8. 5,10-methylenetetrahydrofolate:NADP+ oxidoreductase (rxn00907), EC 1.5.1.5
   NADP + 5-10-Methylenetetrahydrofolate <=> NADPH + 5-10-Methenyltetrahydrofolate  (cytosol)

9. S-Aminomethyldihydrolipoylprotein:(6S)-tetrahydrofolate (rxn01652), EC 2.1.2.10
   H2O + 5-10-Methenyltetrahydrofolate <=> H+ + 5-Formyltetrahydrofolate  (cytosol)

10. 5-Formyltetrahydrofolate cyclo-ligase (ADP-forming) (rxn01653), EC 6.3.3.2
   ATP + 5-Formyltetrahydrofolate => ADP + Phosphate + 5-10-Methenyltetrahydrofolate  (cytosol)

11. rxn03005, EC 2.1.2.2
   H2O + 5-10-Methenyltetrahydrofolate + GAR => 2 H+ + Tetrahydrofolate + N-Formyl-GAR  (cytosol)

12. 5-Formyltetrahydrofolate:L-glutamate N-formiminotransferase (rxn02283), EC 2.1.2.5
   L-Glutamate + 5-Formyltetrahydrofolate => H+ + Tetrahydrofolate + N-Formyl-L-glutamate  (cytosol)

13. 5-methyltetrahydrofolate:NADP+ oxidoreductase (rxn00910), EC 1.5.1.20, 1.7.99.5
   NADPH + H+ + 5-10-Methylenetetrahydrofolate => NADP + 5-Methyltetrahydrofolate  (cytosol)

14. Dihydrofolate:NAD+ oxidoreductase (rxn01601), EC 1.5.1.3
   NAD + Dihydrofolate => NADH + H+ + Folate  (cytosol)

15. Dihydrofolate:NADP+ oxidoreductase (rxn01602), EC 1.5.1.3
   NADP + Dihydrofolate => NADPH + H+ + Folate  (cytosol)

16. 5-Formiminotetrahydrofolate ammonia-lyase (cyclizing) (rxn01654), EC 4.3.1.4
   2 H+ + 5-Formiminotetrahydrofolate => NH3 + 5-10-Methenyltetrahydrofolate  (cytosol)

17. 5-methyltetrahydrofolate:NAD+ oxidoreductase (rxn04954), EC 1.5.1.20
   NADH + H+ + 5-10-Methylenetetrahydrofolate => NAD + 5-Methyltetrahydrofolate  (cytosol)